AGORA2 Enterococcus faecalis B3286: Nucleotide salvage pathway
Organism: Enterococcus faecalis B3286
4 reactions and 4 genes.

reaction | equation | compartment | EC | gene rule | PMID
ADPT: Adenine Phosphoribosyltransferase | Adenine + 5-Phospho-alpha-D-ribose 1-diphosphate -> AMP + Diphosphate | cytosol | 2.4.2.7, 2.4.2.8 | SQ1_RS12435 | -
GUAPRT: Guanine Phosphoribosyltransferase | Guanine + 5-Phospho-alpha-D-ribose 1-diphosphate -> GMP + Diphosphate | cytosol | 2.4.2.22, 2.4.2.7, 2.4.2.8 | SQ1_RS05270 | -
HXPRT: Hypoxanthine Phosphoribosyltransferase (Hypoxanthine) | Hypoxanthine + 5-Phospho-alpha-D-ribose 1-diphosphate -> IMP + Diphosphate | cytosol | 2.4.2.8 | SQ1_RS05270 | -
UPPRT: uracil phosphoribosyltransferase | 5-Phospho-alpha-D-ribose 1-diphosphate + uracil -> Diphosphate + UMP | cytosol | 2.4.2.9 | SQ1_RS12595 and (SQ1_RS16130 or SQ1_RS12595) | -

Genes: SQ1_RS12435, SQ1_RS05270, SQ1_RS12595, SQ1_RS16130